akk_GCF_026072915.1 (Zhangjyfree/fast-mic-manuscript): pyrimidine deoxyribonucleotides biosynthesis from CTP
Organism: an organism or community that the file does not name
9 reactions and 5 genes.

- H2O + ATP → Phosphate + H+ + ADP in the cytosol. ATP phosphohydrolase (protein-secreting) (EC 7.1.2.2), encoded by NZ_AP025943_1_1360.
- ADP + 2'-Deoxy-5-hydroxymethylcytidine-5'-diphosphate ⇌ H+ + ATP + 5-Hydroxymethyldeoxycytidylate in the cytosol. ATP:5-hydroxymethyldeoxycytidylate phosphotransferase (EC 2.7.4.12, 2.7.4.13, 2.7.4.9), encoded by NZ_AP025943_1_2260.
- H2O + dCDP → Phosphate + 2 H+ + dCMP in the cytosol. dCDP nucleotidohydrolase (EC 3.6.1.9, 3.6.1.12, 3.6.1.65), encoded by NZ_AP025943_1_657 or NZ_AP025943_1_678.
- H+ + ATP + dGMP ⇌ ADP + dGDP in the cytosol. ATP:(d)GMP phosphotransferase (EC 2.7.4.12, 2.7.4.13, 2.7.4.9), encoded by NZ_AP025943_1_2260.
- H+ + ATP + dUMP ⇌ ADP + dUDP in the cytosol. ATP:dUMP phosphotransferase (EC 2.7.4.12, 2.7.4.13, 2.7.4.9), encoded by NZ_AP025943_1_2260.
- 5-10-Methylenetetrahydrofolate + dUMP → Dihydrofolate + dTMP in the cytosol. 5,10-Methylenetetrahydrofolate:dUMP C-methyltransferase (EC 2.1.1.45), encoded by NZ_AP025943_1_1984.
- H+ + ATP + dTMP ⇌ ADP + dTDP in the cytosol. ATP:dTMP phosphotransferase (EC 2.7.4.12, 2.7.4.13, 2.7.4.9), encoded by NZ_AP025943_1_2260.
- 5-10-Methylenetetrahydrofolate + dUMP + FMNH2 ⇌ H+ + FMN + Tetrahydrofolate + dTMP in the cytosol. TMDSf (EC 2.1.1.45), encoded by NZ_AP025943_1_1984.
- ATP + Deoxynucleoside phosphate ⇌ ADP + Deoxynucleoside diphosphate in the cytosol. ATP:deoxynucleoside-phosphate phosphotransferase (EC 2.7.4.12, 2.7.4.13, 2.7.4.9), encoded by NZ_AP025943_1_2260.